Model Exported from COBRA Toolbox (hongzhonglu/yeast_GEM_multi_omics_analysis): Glycerolipid metabolism (part 2 of 2)
Organism: Saccharomyces cerevisiae S288C
200 reactions and 25 genes.

- H2O + phosphatidylethanolamine (1-18:1, 2-18:1) -> H+ + oleate + 1-acylglycerophosphoethanolamine (18:1) in the cytoplasm. PE phospholipase A2 (1-18:1, 2-18:1), lipid particle, encoded by TGL4 [YKR089C].
- phosphatidate (1-16:0, 2-16:1) + H+ + ATP <-> ADP + 1,2-diacylglycerol 3-diphosphate (1-16:0, 2-16:1) in the cytoplasm. PA kinase (1-16:0, 2-16:1), Golgi membrane, no gene assigned. model.S(1640,2934) curated (PR #222)
- phosphatidate (1-16:1, 2-16:1) + H+ + ATP <-> ADP + 1,2-diacylglycerol 3-diphosphate (1-16:1, 2-16:1) in the cytoplasm. PA kinase (1-16:1, 2-16:1), Golgi membrane, no gene assigned. model.S(1640,2935) curated (PR #222)
- phosphatidate (1-18:0, 2-16:1) + H+ + ATP <-> ADP + 1,2-diacylglycerol 3-diphosphate (1-18:0, 2-16:1) in the cytoplasm. PA kinase (1-18:0, 2-16:1), Golgi membrane, no gene assigned. model.S(1640,2936) curated (PR #222)
- phosphatidate (1-18:1, 2-16:1) + H+ + ATP <-> ADP + 1,2-diacylglycerol 3-diphosphate (1-18:1, 2-16:1) in the cytoplasm. PA kinase (1-18:1, 2-16:1), Golgi membrane, no gene assigned. model.S(1640,2937) curated (PR #222)
- phosphatidate (1-16:0, 2-18:1) + H+ + ATP <-> ADP + 1,2-diacylglycerol 3-diphosphate (1-16:0, 2-18:1) in the cytoplasm. PA kinase (1-16:0, 2-18:1), Golgi membrane, no gene assigned. model.S(1640,2938) curated (PR #222)
- phosphatidate (1-16:1, 2-18:1) + H+ + ATP <-> ADP + 1,2-diacylglycerol 3-diphosphate (1-16:1, 2-18:1) in the cytoplasm. PA kinase (1-16:1, 2-18:1), Golgi membrane, no gene assigned. model.S(1640,2939) curated (PR #222)
- phosphatidate (1-18:0, 2-18:1) + H+ + ATP <-> ADP + 1,2-diacylglycerol 3-diphosphate (1-18:0, 2-18:1) in the cytoplasm. PA kinase (1-18:0, 2-18:1), Golgi membrane, no gene assigned. model.S(1640,2940) curated (PR #222)
- phosphatidate (1-18:1, 2-18:1) + H+ + ATP <-> ADP + 1,2-diacylglycerol 3-diphosphate (1-18:1, 2-18:1) in the cytoplasm. PA kinase (1-18:1, 2-18:1), Golgi membrane, no gene assigned. model.S(1640,2941) curated (PR #222)
- Acyl-CoA + 1-acyl-sn-glycerol 3-phosphate <-> coenzyme A + 1,2-diacyl-sn-glycerol 3-phosphate in the cytoplasm. acyl-CoA:sn-glycerol-3-phosphate 1-O-acyltransferase, encoded by ICT1 [YLR099C] or LOA1 [YPR139C]. added after new annotation (PR #142)
- H2O + glycerol 2-phosphate(2-) -> glycerol + phosphate in the cytoplasm. Glycerol-2-phosphate phosphohydrolase, no gene assigned.
- H2O + glycerol 1-phosphate -> glycerol + phosphate in the cytoplasm. glycerol-1-phosphate phosphohydrolase, encoded by GPP1 [YIL053W] or GPP2 [YER062C]. added after the Biolog update (PR #149); glycerol 1-phosphate_P Source
- phosphatidate (1-16:0, 2-16:1) + H2O -> phosphate + diglyceride (1-16:0, 2-16:1) + 2 H+ in the cytoplasm. PA phosphatase (1-16:0, 2-16:1), vacuolar membrane, encoded by DPP1 [YDR284C]. model.S(1658,1044) curated (PR #222)
- H2O + phosphatidate (1-16:0, 2-18:1) -> phosphate + diglyceride (1-16:0, 2-18:1) + 2 H+ in the cytoplasm. PA phosphatase (1-16:0, 2-18:1), vacuolar membrane, encoded by DPP1 [YDR284C]. model.S(1658,1045) curated (PR #222)
- H2O + phosphatidate (1-16:1, 2-16:1) -> phosphate + diglyceride (1-16:1, 2-16:1) + 2 H+ in the cytoplasm. PA phosphatase (1-16:1, 2-16:1), vacuolar membrane, encoded by DPP1 [YDR284C]. model.S(1658,1046) curated (PR #222)
- H2O + phosphatidate (1-16:1, 2-18:1) -> phosphate + diglyceride (1-16:1, 2-18:1) + 2 H+ in the cytoplasm. PA phosphatase (1-16:1, 2-18:1), vacuolar membrane, encoded by DPP1 [YDR284C]. model.S(1658,1047) curated (PR #222)
- H2O + phosphatidate (1-18:0, 2-16:1) -> phosphate + diglyceride (1-18:0, 2-16:1) + 2 H+ in the cytoplasm. PA phosphatase (1-18:0, 2-16:1), vacuolar membrane, encoded by DPP1 [YDR284C]. model.S(1658,1048) curated (PR #222)
- H2O + phosphatidate (1-18:0, 2-18:1) -> phosphate + diglyceride (1-18:0, 2-18:1) + 2 H+ in the cytoplasm. PA phosphatase (1-18:0, 2-18:1), vacuolar membrane, encoded by DPP1 [YDR284C]. model.S(1658,1049) curated (PR #222)
- H2O + phosphatidate (1-18:1, 2-16:1) -> phosphate + diglyceride (1-18:1, 2-16:1) + 2 H+ in the cytoplasm. PA phosphatase (1-18:1, 2-16:1), vacuolar membrane, encoded by DPP1 [YDR284C]. model.S(1658,1050) curated (PR #222)
- H2O + phosphatidate (1-18:1, 2-18:1) -> phosphate + diglyceride (1-18:1, 2-18:1) + 2 H+ in the cytoplasm. PA phosphatase (1-18:1, 2-18:1), vacuolar membrane, encoded by DPP1 [YDR284C]. model.S(1658,1051) curated (PR #222)
- palmitoyl-CoA + diglyceride (1-16:0, 2-16:1) -> coenzyme A + triglyceride (1-16:0, 2-16:1, 3-16:0) in the cytoplasm. diacylglycerol acyltransferase (1-16:0, 2-16:1, 3-16:0), lipid particle, encoded by DGA1 [YOR245C].
- triglyceride (1-16:0, 2-16:1, 3-16:0) + H2O -> H+ + palmitate + diglyceride (1-16:0, 2-16:1) in the cytoplasm. TAG lipase (1-16:0, 2-16:1, 3-16:0), lipid particle, encoded by LDH1 [YBR204C] or TGL4 [YKR089C] or TGL3 [YMR313C] or TGL5 [YOR081C] or ATG15 [YCR068W].
- palmitoleoyl-CoA(4-) + diglyceride (1-16:0, 2-16:1) -> coenzyme A + triglyceride (1-16:0, 2-16:1, 3-16:1) in the cytoplasm. diacylglycerol acyltransferase (1-16:0, 2-16:1, 3-16:1), lipid particle, encoded by DGA1 [YOR245C].
- triglyceride (1-16:0, 2-16:1, 3-16:1) + H2O -> H+ + palmitoleate + diglyceride (1-16:0, 2-16:1) in the cytoplasm. TAG lipase (1-16:0, 2-16:1, 3-16:1), lipid particle, encoded by LDH1 [YBR204C] or TGL4 [YKR089C] or TGL3 [YMR313C] or TGL5 [YOR081C].
- stearoyl-CoA + diglyceride (1-16:0, 2-16:1) -> coenzyme A + triglyceride (1-16:0, 2-16:1, 3-18:0) in the cytoplasm. diacylglycerol acyltransferase (1-16:0, 2-16:1, 3-18:0), lipid particle, encoded by DGA1 [YOR245C].
- triglyceride (1-16:0, 2-16:1, 3-18:0) + H2O -> H+ + stearate + diglyceride (1-16:0, 2-16:1) in the cytoplasm. TAG lipase (1-16:0, 2-16:1, 3-18:0), lipid particle, encoded by LDH1 [YBR204C] or TGL4 [YKR089C] or TGL3 [YMR313C] or TGL5 [YOR081C].
- oleoyl-CoA + diglyceride (1-16:0, 2-16:1) -> coenzyme A + triglyceride (1-16:0, 2-16:1, 3-18:1) in the cytoplasm. diacylglycerol acyltransferase (1-16:0, 2-16:1, 3-18:1), lipid particle, encoded by DGA1 [YOR245C].
- triglyceride (1-16:0, 2-16:1, 3-18:1) + H2O -> H+ + oleate + diglyceride (1-16:0, 2-16:1) in the cytoplasm. TAG lipase (1-16:0, 2-16:1, 3-18:1), lipid particle, encoded by LDH1 [YBR204C] or TGL4 [YKR089C] or TGL3 [YMR313C] or TGL5 [YOR081C].
- palmitoyl-CoA + diglyceride (1-16:0, 2-18:1) -> coenzyme A + triglyceride (1-16:0, 2-18:1, 3-16:0) in the cytoplasm. diacylglycerol acyltransferase (1-16:0, 2-18:1, 3-16:0), lipid particle, encoded by DGA1 [YOR245C].
- triglyceride (1-16:0, 2-18:1, 3-16:0) + H2O -> H+ + palmitate + diglyceride (1-16:0, 2-18:1) in the cytoplasm. TAG lipase (1-16:0, 2-18:1, 3-16:0), lipid particle, encoded by LDH1 [YBR204C] or TGL4 [YKR089C] or TGL3 [YMR313C] or TGL5 [YOR081C].
- palmitoleoyl-CoA(4-) + diglyceride (1-16:0, 2-18:1) -> coenzyme A + triglyceride (1-16:0, 2-18:1, 3-16:1) in the cytoplasm. diacylglycerol acyltransferase (1-16:0, 2-18:1, 3-16:1), lipid particle, encoded by DGA1 [YOR245C].
- triglyceride (1-16:0, 2-18:1, 3-16:1) + H2O -> H+ + palmitoleate + diglyceride (1-16:0, 2-18:1) in the cytoplasm. TAG lipase (1-16:0, 2-18:1, 3-16:1), lipid particle, encoded by LDH1 [YBR204C] or TGL4 [YKR089C] or TGL3 [YMR313C] or TGL5 [YOR081C].
- stearoyl-CoA + diglyceride (1-16:0, 2-18:1) -> coenzyme A + triglyceride (1-16:0, 2-18:1, 3-18:0) in the cytoplasm. diacylglycerol acyltransferase (1-16:0, 2-18:1, 3-18:0), lipid particle, encoded by DGA1 [YOR245C].
- triglyceride (1-16:0, 2-18:1, 3-18:0) + H2O -> H+ + stearate + diglyceride (1-16:0, 2-18:1) in the cytoplasm. TAG lipase (1-16:0, 2-18:1, 3-18:0), lipid particle, encoded by LDH1 [YBR204C] or TGL4 [YKR089C] or TGL3 [YMR313C] or TGL5 [YOR081C].
- oleoyl-CoA + diglyceride (1-16:0, 2-18:1) -> coenzyme A + triglyceride (1-16:0, 2-18:1, 3-18:1) in the cytoplasm. diacylglycerol acyltransferase (1-16:0, 2-18:1, 3-18:1), lipid particle, encoded by DGA1 [YOR245C].
- triglyceride (1-16:0, 2-18:1, 3-18:1) + H2O -> H+ + oleate + diglyceride (1-16:0, 2-18:1) in the cytoplasm. TAG lipase (1-16:0, 2-18:1, 3-18:1), lipid particle, encoded by LDH1 [YBR204C] or TGL4 [YKR089C] or TGL3 [YMR313C] or TGL5 [YOR081C].
- palmitoyl-CoA + diglyceride (1-16:1, 2-16:1) -> coenzyme A + triglyceride (1-16:1, 2-16:1, 3-16:0) in the cytoplasm. diacylglycerol acyltransferase (1-16:1, 2-16:1, 3-16:0), lipid particle, encoded by DGA1 [YOR245C].
- triglyceride (1-16:1, 2-16:1, 3-16:0) + H2O -> H+ + palmitate + diglyceride (1-16:1, 2-16:1) in the cytoplasm. TAG lipase (1-16:1, 2-16:1, 3-16:0), lipid particle, encoded by LDH1 [YBR204C] or TGL4 [YKR089C] or TGL3 [YMR313C] or TGL5 [YOR081C].
- palmitoleoyl-CoA(4-) + diglyceride (1-16:1, 2-16:1) -> coenzyme A + triglyceride (1-16:1, 2-16:1, 3-16:1) in the cytoplasm. diacylglycerol acyltransferase (1-16:1, 2-16:1, 3-16:1), lipid particle, encoded by DGA1 [YOR245C].
- triglyceride (1-16:1, 2-16:1, 3-16:1) + H2O -> H+ + palmitoleate + diglyceride (1-16:1, 2-16:1) in the cytoplasm. TAG lipase (1-16:1, 2-16:1, 3-16:1), lipid particle, encoded by LDH1 [YBR204C] or TGL4 [YKR089C] or TGL3 [YMR313C] or TGL5 [YOR081C].
- stearoyl-CoA + diglyceride (1-16:1, 2-16:1) -> coenzyme A + triglyceride (1-16:1, 2-16:1, 3-18:0) in the cytoplasm. diacylglycerol acyltransferase (1-16:1, 2-16:1, 3-18:0), lipid particle, encoded by DGA1 [YOR245C].
- triglyceride (1-16:1, 2-16:1, 3-18:0) + H2O -> H+ + stearate + diglyceride (1-16:1, 2-16:1) in the cytoplasm. TAG lipase (1-16:1, 2-16:1, 3-18:0), lipid particle, encoded by LDH1 [YBR204C] or TGL4 [YKR089C] or TGL3 [YMR313C] or TGL5 [YOR081C].
- oleoyl-CoA + diglyceride (1-16:1, 2-16:1) -> coenzyme A + triglyceride (1-16:1, 2-16:1, 3-18:1) in the cytoplasm. diacylglycerol acyltransferase (1-16:1, 2-16:1, 3-18:1), lipid particle, encoded by DGA1 [YOR245C].
- triglyceride (1-16:1, 2-16:1, 3-18:1) + H2O -> H+ + oleate + diglyceride (1-16:1, 2-16:1) in the cytoplasm. TAG lipase (1-16:1, 2-16:1, 3-18:1), lipid particle, encoded by LDH1 [YBR204C] or TGL4 [YKR089C] or TGL3 [YMR313C] or TGL5 [YOR081C].
- palmitoyl-CoA + diglyceride (1-16:1, 2-18:1) -> coenzyme A + triglyceride (1-16:1, 2-18:1, 3-16:0) in the cytoplasm. diacylglycerol acyltransferase (1-16:1, 2-18:1, 3-16:0), lipid particle, encoded by DGA1 [YOR245C].
- triglyceride (1-16:1, 2-18:1, 3-16:0) + H2O -> H+ + palmitate + diglyceride (1-16:1, 2-18:1) in the cytoplasm. TAG lipase (1-16:1, 2-18:1, 3-16:0), lipid particle, encoded by LDH1 [YBR204C] or TGL4 [YKR089C] or TGL3 [YMR313C] or TGL5 [YOR081C].
- palmitoleoyl-CoA(4-) + diglyceride (1-16:1, 2-18:1) -> coenzyme A + triglyceride (1-16:1, 2-18:1, 3-16:1) in the cytoplasm. diacylglycerol acyltransferase (1-16:1, 2-18:1, 3-16:1), lipid particle, encoded by DGA1 [YOR245C].
- triglyceride (1-16:1, 2-18:1, 3-16:1) + H2O -> H+ + palmitoleate + diglyceride (1-16:1, 2-18:1) in the cytoplasm. TAG lipase (1-16:1, 2-18:1, 3-16:1), lipid particle, encoded by LDH1 [YBR204C] or TGL4 [YKR089C] or TGL3 [YMR313C] or TGL5 [YOR081C].
- stearoyl-CoA + diglyceride (1-16:1, 2-18:1) -> coenzyme A + triglyceride (1-16:1, 2-18:1, 3-18:0) in the cytoplasm. diacylglycerol acyltransferase (1-16:1, 2-18:1, 3-18:0), lipid particle, encoded by DGA1 [YOR245C].
- triglyceride (1-16:1, 2-18:1, 3-18:0) + H2O -> H+ + stearate + diglyceride (1-16:1, 2-18:1) in the cytoplasm. TAG lipase (1-16:1, 2-18:1, 3-18:0), lipid particle, encoded by LDH1 [YBR204C] or TGL4 [YKR089C] or TGL3 [YMR313C] or TGL5 [YOR081C].
- oleoyl-CoA + diglyceride (1-16:1, 2-18:1) -> coenzyme A + triglyceride (1-16:1, 2-18:1, 3-18:1) in the cytoplasm. diacylglycerol acyltransferase (1-16:1, 2-18:1, 3-18:1), lipid particle, encoded by DGA1 [YOR245C].
- triglyceride (1-16:1, 2-18:1, 3-18:1) + H2O -> H+ + oleate + diglyceride (1-16:1, 2-18:1) in the cytoplasm. TAG lipase (1-16:1, 2-18:1, 3-18:1), lipid particle, encoded by LDH1 [YBR204C] or TGL4 [YKR089C] or TGL3 [YMR313C] or TGL5 [YOR081C].
- palmitoyl-CoA + diglyceride (1-18:0, 2-16:1) -> coenzyme A + triglyceride (1-18:0, 2-16:1, 3-16:0) in the cytoplasm. diacylglycerol acyltransferase (1-18:0, 2-16:1, 3-16:0), lipid particle, encoded by DGA1 [YOR245C].
- triglyceride (1-18:0, 2-16:1, 3-16:0) + H2O -> H+ + palmitate + diglyceride (1-18:0, 2-16:1) in the cytoplasm. TAG lipase (1-18:0, 2-16:1, 3-16:0), lipid particle, encoded by LDH1 [YBR204C] or TGL4 [YKR089C] or TGL3 [YMR313C] or TGL5 [YOR081C].
- palmitoleoyl-CoA(4-) + diglyceride (1-18:0, 2-16:1) -> coenzyme A + triglyceride (1-18:0, 2-16:1, 3-16:1) in the cytoplasm. diacylglycerol acyltransferase (1-18:0, 2-16:1, 3-16:1), lipid particle, encoded by DGA1 [YOR245C].
- triglyceride (1-18:0, 2-16:1, 3-16:1) + H2O -> H+ + palmitoleate + diglyceride (1-18:0, 2-16:1) in the cytoplasm. TAG lipase (1-18:0, 2-16:1, 3-16:1), lipid particle, encoded by LDH1 [YBR204C] or TGL4 [YKR089C] or TGL3 [YMR313C] or TGL5 [YOR081C].
- stearoyl-CoA + diglyceride (1-18:0, 2-16:1) -> coenzyme A + triglyceride (1-18:0, 2-16:1, 3-18:0) in the cytoplasm. diacylglycerol acyltransferase (1-18:0, 2-16:1, 3-18:0), lipid particle, encoded by DGA1 [YOR245C].
- triglyceride (1-18:0, 2-16:1, 3-18:0) + H2O -> H+ + stearate + diglyceride (1-18:0, 2-16:1) in the cytoplasm. TAG lipase (1-18:0, 2-16:1, 3-18:0), lipid particle, encoded by LDH1 [YBR204C] or TGL4 [YKR089C] or TGL3 [YMR313C] or TGL5 [YOR081C].
- oleoyl-CoA + diglyceride (1-18:0, 2-16:1) -> coenzyme A + triglyceride (1-18:0, 2-16:1, 3-18:1) in the cytoplasm. diacylglycerol acyltransferase (1-18:0, 2-16:1, 3-18:1), lipid particle, encoded by DGA1 [YOR245C].
- triglyceride (1-18:0, 2-16:1, 3-18:1) + H2O -> H+ + oleate + diglyceride (1-18:0, 2-16:1) in the cytoplasm. TAG lipase (1-18:0, 2-16:1, 3-18:1), lipid particle, encoded by LDH1 [YBR204C] or TGL4 [YKR089C] or TGL3 [YMR313C] or TGL5 [YOR081C].
- palmitoyl-CoA + diglyceride (1-18:0, 2-18:1) -> coenzyme A + triglyceride (1-18:0, 2-18:1, 3-16:0) in the cytoplasm. diacylglycerol acyltransferase (1-18:0, 2-18:1, 3-16:0), lipid particle, encoded by DGA1 [YOR245C].
- triglyceride (1-18:0, 2-18:1, 3-16:0) + H2O -> H+ + palmitate + diglyceride (1-18:0, 2-18:1) in the cytoplasm. TAG lipase (1-18:0, 2-18:1, 3-16:0), lipid particle, encoded by LDH1 [YBR204C] or TGL4 [YKR089C] or TGL3 [YMR313C] or TGL5 [YOR081C].
- palmitoleoyl-CoA(4-) + diglyceride (1-18:0, 2-18:1) -> coenzyme A + triglyceride (1-18:0, 2-18:1, 3-16:1) in the cytoplasm. diacylglycerol acyltransferase (1-18:0, 2-18:1, 3-16:1), lipid particle, encoded by DGA1 [YOR245C].
- triglyceride (1-18:0, 2-18:1, 3-16:1) + H2O -> H+ + palmitoleate + diglyceride (1-18:0, 2-18:1) in the cytoplasm. TAG lipase (1-18:0, 2-18:1, 3-16:1), lipid particle, encoded by LDH1 [YBR204C] or TGL4 [YKR089C] or TGL3 [YMR313C] or TGL5 [YOR081C].
- stearoyl-CoA + diglyceride (1-18:0, 2-18:1) -> coenzyme A + triglyceride (1-18:0, 2-18:1, 3-18:0) in the cytoplasm. diacylglycerol acyltransferase (1-18:0, 2-18:1, 3-18:0), lipid particle, encoded by DGA1 [YOR245C].
- triglyceride (1-18:0, 2-18:1, 3-18:0) + H2O -> H+ + stearate + diglyceride (1-18:0, 2-18:1) in the cytoplasm. TAG lipase (1-18:0, 2-18:1, 3-18:0), lipid particle, encoded by LDH1 [YBR204C] or TGL4 [YKR089C] or TGL3 [YMR313C] or TGL5 [YOR081C].
- oleoyl-CoA + diglyceride (1-18:0, 2-18:1) -> coenzyme A + triglyceride (1-18:0, 2-18:1, 3-18:1) in the cytoplasm. diacylglycerol acyltransferase (1-18:0, 2-18:1, 3-18:1), lipid particle, encoded by DGA1 [YOR245C].
- triglyceride (1-18:0, 2-18:1, 3-18:1) + H2O -> H+ + oleate + diglyceride (1-18:0, 2-18:1) in the cytoplasm. TAG lipase (1-18:0, 2-18:1, 3-18:1), lipid particle, encoded by LDH1 [YBR204C] or TGL4 [YKR089C] or TGL3 [YMR313C] or TGL5 [YOR081C].
- palmitoyl-CoA + diglyceride (1-18:1, 2-16:1) -> coenzyme A + triglyceride (1-18:1, 2-16:1, 3-16:0) in the cytoplasm. diacylglycerol acyltransferase (1-18:1, 2-16:1, 3-16:0), lipid particle, encoded by DGA1 [YOR245C].
- triglyceride (1-18:1, 2-16:1, 3-16:0) + H2O -> H+ + palmitate + diglyceride (1-18:1, 2-16:1) in the cytoplasm. TAG lipase (1-18:1, 2-16:1, 3-16:0), lipid particle, encoded by LDH1 [YBR204C] or TGL4 [YKR089C] or TGL3 [YMR313C] or TGL5 [YOR081C].
- palmitoleoyl-CoA(4-) + diglyceride (1-18:1, 2-16:1) -> coenzyme A + triglyceride (1-18:1, 2-16:1, 3-16:1) in the cytoplasm. diacylglycerol acyltransferase (1-18:1, 2-16:1, 3-16:1), lipid particle, encoded by DGA1 [YOR245C].
- triglyceride (1-18:1, 2-16:1, 3-16:1) + H2O -> H+ + palmitoleate + diglyceride (1-18:1, 2-16:1) in the cytoplasm. TAG lipase (1-18:1, 2-16:1, 3-16:1), lipid particle, encoded by LDH1 [YBR204C] or TGL4 [YKR089C] or TGL3 [YMR313C] or TGL5 [YOR081C].
- stearoyl-CoA + diglyceride (1-18:1, 2-16:1) -> coenzyme A + triglyceride (1-18:1, 2-16:1, 3-18:0) in the cytoplasm. diacylglycerol acyltransferase (1-18:1, 2-16:1, 3-18:0), lipid particle, encoded by DGA1 [YOR245C].
- triglyceride (1-18:1, 2-16:1, 3-18:0) + H2O -> H+ + stearate + diglyceride (1-18:1, 2-16:1) in the cytoplasm. TAG lipase (1-18:1, 2-16:1, 3-18:0), lipid particle, encoded by LDH1 [YBR204C] or TGL4 [YKR089C] or TGL3 [YMR313C] or TGL5 [YOR081C].
- oleoyl-CoA + diglyceride (1-18:1, 2-16:1) -> coenzyme A + triglyceride (1-18:1, 2-16:1, 3-18:1) in the cytoplasm. diacylglycerol acyltransferase (1-18:1, 2-16:1, 3-18:1), lipid particle, encoded by DGA1 [YOR245C].
- triglyceride (1-18:1, 2-16:1, 3-18:1) + H2O -> H+ + oleate + diglyceride (1-18:1, 2-16:1) in the cytoplasm. TAG lipase (1-18:1, 2-16:1, 3-18:1), lipid particle, encoded by LDH1 [YBR204C] or TGL4 [YKR089C] or TGL3 [YMR313C] or TGL5 [YOR081C].
- palmitoyl-CoA + diglyceride (1-18:1, 2-18:1) -> coenzyme A + triglyceride (1-18:1, 2-18:1, 3-16:0) in the cytoplasm. diacylglycerol acyltransferase (1-18:1, 2-18:1, 3-16:0), lipid particle, encoded by DGA1 [YOR245C].
- triglyceride (1-18:1, 2-18:1, 3-16:0) + H2O -> H+ + palmitate + diglyceride (1-18:1, 2-18:1) in the cytoplasm. TAG lipase (1-18:1, 2-18:1, 3-16:0), lipid particle, encoded by LDH1 [YBR204C] or TGL4 [YKR089C] or TGL3 [YMR313C] or TGL5 [YOR081C].
- palmitoleoyl-CoA(4-) + diglyceride (1-18:1, 2-18:1) -> coenzyme A + triglyceride (1-18:1, 2-18:1, 3-16:1) in the cytoplasm. diacylglycerol acyltransferase (1-18:1, 2-18:1, 3-16:1), lipid particle, encoded by DGA1 [YOR245C].
- triglyceride (1-18:1, 2-18:1, 3-16:1) + H2O -> H+ + palmitoleate + diglyceride (1-18:1, 2-18:1) in the cytoplasm. TAG lipase (1-18:1, 2-18:1, 3-16:1), lipid particle, encoded by LDH1 [YBR204C] or TGL4 [YKR089C] or TGL3 [YMR313C] or TGL5 [YOR081C].
- stearoyl-CoA + diglyceride (1-18:1, 2-18:1) -> coenzyme A + triglyceride (1-18:1, 2-18:1, 3-18:0) in the cytoplasm. diacylglycerol acyltransferase (1-18:1, 2-18:1, 3-18:0), lipid particle, encoded by DGA1 [YOR245C].
- triglyceride (1-18:1, 2-18:1, 3-18:0) + H2O -> H+ + stearate + diglyceride (1-18:1, 2-18:1) in the cytoplasm. TAG lipase (1-18:1, 2-18:1, 3-18:0), lipid particle, encoded by LDH1 [YBR204C] or TGL4 [YKR089C] or TGL3 [YMR313C] or TGL5 [YOR081C].
- oleoyl-CoA + diglyceride (1-18:1, 2-18:1) -> coenzyme A + triglyceride (1-18:1, 2-18:1, 3-18:1) in the cytoplasm. diacylglycerol acyltransferase (1-18:1, 2-18:1, 3-18:1), lipid particle, encoded by DGA1 [YOR245C].
- triglyceride (1-18:1, 2-18:1, 3-18:1) + H2O -> H+ + oleate + diglyceride (1-18:1, 2-18:1) in the cytoplasm. TAG lipase (1-18:1, 2-18:1, 3-18:1), lipid particle, encoded by LDH1 [YBR204C] or TGL4 [YKR089C] or TGL3 [YMR313C] or TGL5 [YOR081C].
- H2O + 1,2-diacylglycerol 3-diphosphate (1-16:0, 2-16:1) -> phosphatidate (1-16:0, 2-16:1) + phosphate + 2 H+ in the cytoplasm. DGPP phosphatase (1-16:0, 2-16:1), vacuolar membrane, encoded by DPP1 [YDR284C]. model.S(1658,1898) curated (PR #222)
- phosphatidate (1-16:0, 2-16:1) + H+ + ATP <-> ADP + 1,2-diacylglycerol 3-diphosphate (1-16:0, 2-16:1) in the cytoplasm. PA kinase (1-16:0, 2-16:1), vacuolar membrane, no gene assigned. model.S(1658,2942) curated (PR #222)
- H2O + 1,2-diacylglycerol 3-diphosphate (1-16:1, 2-16:1) -> phosphate + phosphatidate (1-16:1, 2-16:1) + 2 H+ in the cytoplasm. DGPP phosphatase (1-16:1, 2-16:1), vacuolar membrane, encoded by DPP1 [YDR284C]. model.S(1658,1899) curated (PR #222)
- phosphatidate (1-16:1, 2-16:1) + H+ + ATP <-> ADP + 1,2-diacylglycerol 3-diphosphate (1-16:1, 2-16:1) in the cytoplasm. PA kinase (1-16:1, 2-16:1), vacuolar membrane, no gene assigned. model.S(1658,2943) curated (PR #222)
- H2O + 1,2-diacylglycerol 3-diphosphate (1-18:0, 2-16:1) -> phosphate + phosphatidate (1-18:0, 2-16:1) + 2 H+ in the cytoplasm. DGPP phosphatase (1-18:0, 2-16:1), vacuolar membrane, encoded by DPP1 [YDR284C]. model.S(1658,1900) curated (PR #222)
- phosphatidate (1-18:0, 2-16:1) + H+ + ATP <-> ADP + 1,2-diacylglycerol 3-diphosphate (1-18:0, 2-16:1) in the cytoplasm. PA kinase (1-18:0, 2-16:1), vacuolar membrane, no gene assigned. model.S(1658,2944) curated (PR #222)
- H2O + 1,2-diacylglycerol 3-diphosphate (1-18:1, 2-16:1) -> phosphate + phosphatidate (1-18:1, 2-16:1) + 2 H+ in the cytoplasm. DGPP phosphatase (1-18:1, 2-16:1), vacuolar membrane, encoded by DPP1 [YDR284C]. model.S(1658,1901) curated (PR #222)
- phosphatidate (1-18:1, 2-16:1) + H+ + ATP <-> ADP + 1,2-diacylglycerol 3-diphosphate (1-18:1, 2-16:1) in the cytoplasm. PA kinase (1-18:1, 2-16:1), vacuolar membrane, no gene assigned. model.S(1658,2945) curated (PR #222)
- H2O + 1,2-diacylglycerol 3-diphosphate (1-16:0, 2-18:1) -> phosphate + phosphatidate (1-16:0, 2-18:1) + 2 H+ in the cytoplasm. DGPP phosphatase (1-16:0, 2-18:1), vacuolar membrane, encoded by DPP1 [YDR284C]. model.S(1658,1902) curated (PR #222)
- phosphatidate (1-16:0, 2-18:1) + H+ + ATP <-> ADP + 1,2-diacylglycerol 3-diphosphate (1-16:0, 2-18:1) in the cytoplasm. PA kinase (1-16:0, 2-18:1), vacuolar membrane, no gene assigned. model.S(1658,2946) curated (PR #222)
- H2O + 1,2-diacylglycerol 3-diphosphate (1-16:1, 2-18:1) -> phosphate + phosphatidate (1-16:1, 2-18:1) + 2 H+ in the cytoplasm. DGPP phosphatase (1-16:1, 2-18:1), vacuolar membrane, encoded by DPP1 [YDR284C]. model.S(1658,1903) curated (PR #222)
- phosphatidate (1-16:1, 2-18:1) + H+ + ATP <-> ADP + 1,2-diacylglycerol 3-diphosphate (1-16:1, 2-18:1) in the cytoplasm. PA kinase (1-16:1, 2-18:1), vacuolar membrane, no gene assigned. model.S(1658,2947) curated (PR #222)
- H2O + 1,2-diacylglycerol 3-diphosphate (1-18:0, 2-18:1) -> phosphate + phosphatidate (1-18:0, 2-18:1) + 2 H+ in the cytoplasm. DGPP phosphatase (1-18:0, 2-18:1), vacuolar membrane, encoded by DPP1 [YDR284C]. model.S(1658,1904) curated (PR #222)
- phosphatidate (1-18:0, 2-18:1) + H+ + ATP <-> ADP + 1,2-diacylglycerol 3-diphosphate (1-18:0, 2-18:1) in the cytoplasm. PA kinase (1-18:0, 2-18:1), vacuolar membrane, no gene assigned. model.S(1658,2948) curated (PR #222)
- H2O + 1,2-diacylglycerol 3-diphosphate (1-18:1, 2-18:1) -> phosphate + phosphatidate (1-18:1, 2-18:1) + 2 H+ in the cytoplasm. DGPP phosphatase (1-18:1, 2-18:1), vacuolar membrane, encoded by DPP1 [YDR284C]. model.S(1658,1905) curated (PR #222)
- phosphatidate (1-18:1, 2-18:1) + H+ + ATP <-> ADP + 1,2-diacylglycerol 3-diphosphate (1-18:1, 2-18:1) in the cytoplasm. PA kinase (1-18:1, 2-18:1), vacuolar membrane, no gene assigned. model.S(1658,2949) curated (PR #222)